Biotin metabolism in Capnocytophaga canis
Subsystem of 1848903.5 (emmamglass/ProbioticsAndWomensHealth), a genome-scale metabolic model of Capnocytophaga canis. It holds 5 reactions and 4 genes.
The model file names no subsystems; reactions are grouped by the subsystem or pathway that their identifiers have in BiGG, VMH, KEGG or MetaCyc, so a group may be only a fragment of its pathway.
Identifiers like caph:CGC49_05640 are KEGG genes, often of other species, which seem to stand in for this genome's matching genes.

1. 6-Carboxyhexanoyl-Coa:L-Alanine C-Carboxyhexanoyltransferase (Decarboxylating), EC 2.3.1.47
   Pimeloyl-CoA + L-Alanine + H+ <-> 8-Amino-7-oxononanoate + CoA + CO2  (cytosol)
   Genes: caph:CGC49_05640

2. 7,8-diaminonanoate transaminase, EC 2.6.1.62
   S-Adenosyl-L-methionine + 8-Amino-7-oxononanoate <-> S-Adenosyl-4-methylthio-2-oxobutanoate + 7-8-Diaminononanoate  (cytosol)
   Genes: capq:CGC52_00660

3. 7,8-Diaminononanoate:carbon-dioxide cyclo-ligase, EC 6.3.3.3
   ATP + 7-8-Diaminononanoate + CO2 -> ADP + Phosphate + 3 H+ + Dethiobiotin  (cytosol)
   Genes: caph:CGC49_07470

4. Biotin:CoA ligase (AMP-forming), EC 6.2.1.11, 6.3.4.10, 6.3.4.11
   BIOT + ATP -> Biotinyl-5-AMP + PPi  (cytosol)
   Genes: capq:CGC52_08270

5. Biotinyl-5'-AMP:apo-[carboxylase] ligase (AMP-forming), EC 6.3.4.10, 6.3.4.11, 6.3.4.15
   Apo-[carboxylase] + Biotinyl-5-AMP <-> AMP + 2 H+ + Holo-[carboxylase]  (cytosol)
   Genes: capq:CGC52_08270